A KEGG organism pathway
Organism: Pseudomonas putida KT2440 (Prokaryotes > Bacteria > other Gammaproteobacteria > Pseudomonas)
The steps and any description are KEGG's general ones. This genome's genes are matched to them by orthology.

## Reaction sequence 1 (genes listed for only part of it)
Step 1: Pyruvate => (R)-2-Methylmalate. Reaction R07399. No gene is listed for this step.
Step 2: (R)-2-Methylmalate <=> 2-Methylmaleate. (R)-2-Methylmalate <=> 2-Methylmaleate + H2O (R03896, EC 4.2.1.35). Catalysed by 3-isopropylmalate/(R)-2-methylmalate dehydratase large subunit: leuC (PP_1985); 3-isopropylmalate/(R)-2-methylmalate dehydratase small subunit: leuD (PP_1986).
Step 3: 2-Methylmaleate <=> D-erythro-3-Methylmalate. 2-Methylmaleate + H2O <=> D-erythro-3-Methylmalate (R03898, EC 4.2.1.35). Catalysed by 3-isopropylmalate/(R)-2-methylmalate dehydratase large subunit: leuC; 3-isopropylmalate/(R)-2-methylmalate dehydratase small subunit: leuD.
Step 4: D-erythro-3-Methylmalate <=> 2-Oxobutanoate. 2-Oxobutanoate + CO2 + NADH + H+ <=> D-erythro-3-Methylmalate + NAD+ (R00994, EC 1.1.1.85). Catalysed by 3-isopropylmalate dehydrogenase: leuB (PP_1988).

## Further reactions
- Pyruvate => Parapyruvate. Parapyruvate <=> 2 Pyruvate (R00008, EC 4.1.3.17). Catalysed by 4-hydroxy-4-methyl-2-oxoglutarate aldolase: gllC (PP_2514).
- Pyruvate => (S)-2-Acetolactate. (S)-2-Acetolactate + CO2 <=> 2 Pyruvate (R00226, EC 2.2.1.6). Catalysed by acetolactate synthase I/II/III large subunit: PP_1157, PP_1394, PP_3365, ilvI (PP_4680); acetolactate synthase I/III small subunit: ilvH (PP_4679).
- Itaconate <=> Itaconyl-CoA. ATP + Itaconate + CoA <=> ADP + Orthophosphate + Itaconyl-CoA (R02404, EC 6.2.1.5). Catalysed by succinyl-CoA synthetase alpha subunit: sucD (PP_4185); succinyl-CoA synthetase beta subunit: sucC (PP_4186).

Name of this pathway: C5-Branched dibasic acid metabolism - Pseudomonas putida KT2440
KEGG pathway ppu00660
Class: Metabolism > Carbohydrate metabolism
